Path2Models BMID000000140516: Folate biosynthesis
Organism: Cellvibrio gilvus (strain ATCC 13127 / NRRL B-14078)
21 reactions and 11 genes.
The model assigns no subsystems; reactions are grouped by the KEGG pathway of their KEGG reaction, so a group may be only a fragment of its pathway. Arrows are two-way because the pipeline did not curate directions.

1. dihydrofolate:NAD+ oxidoreductase, EC 1.5.1.3
   H(+) + NADH(2-) + folate <=> dihydrofolate(2-) + NAD(+)  (intracellular)
   Genes: Celgi_2060
   KEGG R02235

2. 5,6,7,8-tetrahydrofolate:NAD+ oxidoreductase, EC 1.5.1.3
   H(+) + NADH(2-) + dihydrofolate(2-) <=> (6S)-5,6,7,8-tetrahydrofolate + NAD(+)  (intracellular)
   Genes: Celgi_2060
   KEGG R00936

3. 5,6,7,8-tetrahydrofolate:NAD+ oxidoreductase, EC 1.5.1.3
   2 H(+) + 2 NADH(2-) + folate <=> (6S)-5,6,7,8-tetrahydrofolate + 2 NAD(+)  (intracellular)
   Genes: Celgi_2060
   KEGG R00937

4. 5,6,7,8-tetrahydrofolate:NADP+ oxidoreductase, EC 1.5.1.3
   H(+) + dihydrofolate(2-) + NADPH <=> NADP(+) + (6S)-5,6,7,8-tetrahydrofolate  (intracellular)
   Genes: Celgi_2060
   KEGG R00939

5. dihydrofolate:NADP+ oxidoreductase, EC 1.5.1.3
   H(+) + NADPH + folate <=> dihydrofolate(2-) + NADP(+)  (intracellular)
   Genes: Celgi_2060
   KEGG R02236

6. 7,8-dihydropteroate:L-glutamate ligase (ADP-forming), EC 6.3.2.12, 6.3.2.17
   H(+) + dihydrofolate(2-) + ADP + phosphate <=> ATP + L-glutamate + 7,8-dihydropteroate  (intracellular)
   Genes: Celgi_2128
   KEGG R02237

7. 2-amino-4-hydroxy-6-hydroxymethyl-7,8-dihydropteridine-diphosphate:4-aminobenzoate 2-amino-4-hydroxydihydropteridine-6-methenyltransferase, EC 2.5.1.15
   2-Amino-4-hydroxy-6-hydroxymethyl-7,8-dihydropteridine diphosphate + 4-aminobenzoate <=> diphosphate(3-) + 7,8-dihydropteroate  (intracellular)
   Genes: Celgi_0360 or Celgi_2539
   KEGG R03067

8. 2-amino-4-hydroxy-6-hydroxymethyl-7,8-dihydropteridine:4-aminobenzoate 2-amino-4-hydroxydihydropteridine-6-methenyltransferase, EC 2.5.1.15
   H2O + 7,8-dihydropteroate <=> 4-aminobenzoate + 2-amino-6-(hydroxymethyl)-7,8-dihydropteridin-4-ol  (intracellular)
   Genes: Celgi_0360 or Celgi_2539
   KEGG R03066

9. ATP:2-amino-4-hydroxy-6-hydroxymethyl-7,8-dihydropteridine 6'-pyrophosphotransferase, EC 2.7.6.3
   H(+) + 2-Amino-4-hydroxy-6-hydroxymethyl-7,8-dihydropteridine diphosphate + AMP <=> ATP + 2-amino-6-(hydroxymethyl)-7,8-dihydropteridin-4-ol  (intracellular)
   Genes: Celgi_0361
   KEGG R03503

10. 2-amino-4-hydroxy-6-(D-erythro-1,2,3-trihydroxypropyl)-7,8-dihydropteridine glycolaldehyde-lyase, EC 4.1.2.25
   7,8-dihydroneopterin <=> glycolaldehyde + 2-amino-6-(hydroxymethyl)-7,8-dihydropteridin-4-ol  (intracellular)
   Genes: Celgi_0361
   KEGG R03504

11. GTP 8,9-lyase (cyclic pyranopterin monophosphate-forming), EC 4.1.99.18
   H2O + GTP <=> diphosphate(3-) + cyclic pyranopterin monophosphate hydrate  (intracellular)
   Genes: Celgi_0081 or Celgi_0085
   KEGG R09394

12. R09395
   cyclic pyranopterin monophosphate hydrate + 2 a sulfur acceptor <=> Molybdopterin  (intracellular)
   Genes: Celgi_0086
   KEGG R09395

13. chorismate:L-glutamine aminotransferase, EC 2.6.1.85
   chorismate(2-) + L-glutamine zwitterion <=> 4-amino-4-deoxychorismate(1-) + L-glutamate  (intracellular)
   Genes: Celgi_1566
   KEGG R01716

14. Tetrahydrofolyl-[Glu](n):L-glutamate gamma-ligase (ADP-forming), EC 6.3.2.17
   Tetrahydrofolyl-[Glu](n) + ATP + L-glutamate <=> Tetrahydrofolyl-[Glu](n) + ADP + phosphate  (intracellular)
   Genes: Celgi_2128
   KEGG R04241

15. Tetrahydrofolate:L-glutamate gamma-ligase (ADP-forming), EC 6.3.2.17
   ATP + (6S)-5,6,7,8-tetrahydrofolate + L-glutamate <=> a tetrahydrofolate-glutamate + ADP + phosphate  (intracellular)
   Genes: Celgi_2128
   KEGG R00942

16. 5,6,7,8-tetrahydrofolate:NADP+ oxidoreductase, EC 1.5.1.3
   2 H(+) + 2 NADPH + folate <=> 2 NADP(+) + (6S)-5,6,7,8-tetrahydrofolate  (intracellular)
   Genes: Celgi_2060
   KEGG R00940

17. 2-Amino-4-hydroxy-6-(erythro-1,2,3-trihydroxypropyl) dihydropteridine triphosphate hydrolase, EC 3.5.4.16
   H(+) + H2O + 7,8-dihydroneopterin 3'-triphosphate(4-) <=> 2,5-Diamino-6-(5'-triphosphoryl-3',4'-trihydroxy-2'-oxopentyl)- amino-4-oxopyrimidine  (intracellular)
   Genes: Celgi_0356
   KEGG R04639

18. 2,5-Diaminopyrimidine nucleoside triphosphate mutase, EC 3.5.4.16
   H(+) + triaminopyrimidine triphosphate <=> 2,5-Diamino-6-(5'-triphosphoryl-3',4'-trihydroxy-2'-oxopentyl)- amino-4-oxopyrimidine  (intracellular)
   Genes: Celgi_0356
   KEGG R05048

19. GTP 8,9-hydrolase, EC 3.5.4.16
   H(+) + H2O + GTP <=> Formamidopyrimidine nucleoside triphosphate  (intracellular)
   Genes: Celgi_0356
   KEGG R00428

20. formamidopyrimidine nucleoside triphosphate amidohydrolase, EC 3.5.4.16
   H2O + Formamidopyrimidine nucleoside triphosphate <=> 2 H(+) + formate + triaminopyrimidine triphosphate  (intracellular)
   Genes: Celgi_0356
   KEGG R05046

21. 2-Amino-4-hydroxy-6-(erythro-1,2,3-trihydroxypropyl) dihydropteridine triphosphate phosphohydrolase (alkaline optimum), EC 3.1.3.1
   3 H2O + 7,8-dihydroneopterin 3'-triphosphate(4-) <=> 2 H(+) + 3 phosphate + 7,8-dihydroneopterin  (intracellular)
   Genes: Celgi_0997
   KEGG R04620

Genes: Celgi_2060, Celgi_1566, Celgi_2128, Celgi_0360, Celgi_2539, Celgi_0361, Celgi_0356, Celgi_0997, Celgi_0081, Celgi_0085, Celgi_0086